Biosynthesis of secondary metabolites - Actinoalloteichus caeruleus (part 2 of 2)
KEGG pathway acau01110
Organism: Actinoalloteichus caeruleus (Prokaryotes > Bacteria > Actinomycetota > Actinoalloteichus)
Projected from a reference pathway through KEGG orthologs, so not all of it need apply to this organism.
Only part of this genome's gene assignments is listed here.

Further reactions
- (2S,4S)-4-Hydroxy-2,3,4,5-tetrahydrodipicolinate <=> 2,3,4,5-Tetrahydrodipicolinate. 2,3,4,5-Tetrahydrodipicolinate + NADP+ + H2O <=> (2S,4S)-4-Hydroxy-2,3,4,5-tetrahydrodipicolinate + NADPH + H+ (R04199, EC 1.17.1.8). Catalysed by 4-hydroxy-tetrahydrodipicolinate reductase: dapB.
- O-Phospho-L-serine <=> N-[(2S)-2-Amino-2-carboxyethyl]-L-glutamate. O-Phospho-L-serine + L-Glutamate <=> N-[(2S)-2-Amino-2-carboxyethyl]-L-glutamate + Orthophosphate (R11705, EC 2.5.1.140). Catalysed by N-(2-amino-2-carboxyethyl)-L-glutamate synthase: sbnA (ACOJVX_12425).
- Phosphoenolpyruvate <=> 3-Phosphonopyruvate (R00661, EC 5.4.2.9). Catalysed by phosphoenolpyruvate phosphomutase: aepX (ACOJVX_14635).
- Indoleglycerol phosphate <=> L-Tryptophan. L-Serine + Indoleglycerol phosphate <=> L-Tryptophan + D-Glyceraldehyde 3-phosphate + H2O (R02722, EC 4.2.1.20). Catalysed by tryptophan synthase alpha chain: trpA.
- (S)-beta-Tyrosine <=> (S)-beta-Tyrosyl-[pcp]. ATP + (S)-beta-Tyrosine + Peptidyl-carrier protein <=> AMP + Diphosphate + (S)-beta-Tyrosyl-[pcp] (R11367, EC 6.2.1.-). Catalysed by (S)-beta-tyrosine adenylation enzyme: ACOJVX_11440.
- Prephenate <=> Phenylpyruvate. Prephenate <=> Phenylpyruvate + H2O + CO2 (R01373, EC 4.2.1.51). Catalysed by prephenate dehydratase: pheA (ACOJVX_00670).
- Phenylpyruvate <=> L-Phenylalanine. L-Phenylalanine + 2-Oxoglutarate <=> Phenylpyruvate + L-Glutamate (R00694, EC 2.6.1.1). Catalysed by aspartate aminotransferase: ACOJVX_23490.
- L-Arogenate <=> L-Phenylalanine. L-Arogenate <=> L-Phenylalanine + H2O + CO2 (R00691, EC 4.2.1.51). Catalysed by prephenate dehydratase: pheA.
- L-Histidine => Hercynine. L-Histidine + 3 S-Adenosyl-L-methionine + H+ <=> Hercynine + 3 S-Adenosyl-L-homocysteine (R01169, EC 2.1.1.44). Catalysed by L-histidine Nalpha-methyltransferase: egtD (ACOJVX_15725).
- gamma-L-Glutamyl-L-cysteine + Hercynine => gamma-L-Glutamyl-S-(hercyn-2-yl)-L-cysteine S-oxide. Hercynine + gamma-L-Glutamyl-L-cysteine + Oxygen <=> gamma-L-Glutamyl-S-(hercyn-2-yl)-L-cysteine S-oxide + H2O (R11013, EC 1.14.99.50). Catalysed by gamma-glutamyl hercynylcysteine S-oxide synthase: egtB (ACOJVX_15735).
- Ultra-long-chain mono-unsaturated trans-2-enoyl-[acyl-carrier protein] <=> Ultra-long-chain mono-unsaturated acyl-[acyl-carrier protein]. Ultra-long-chain mono-unsaturated acyl-[acyl-carrier protein] + NAD+ <=> Ultra-long-chain mono-unsaturated trans-2-enoyl-[acyl-carrier protein] + NADH + H+ (R13269, EC 1.3.1.118). Catalysed by meromycolic acid enoyl-[acyl-carrier protein] reductase: fabI (ACOJVX_15645).
- Ultra-long-chain di-unsaturated trans-2-enoyl-[acyl-carrier protein] <=> Ultra-long-chain di-unsaturated acyl-[acyl-carrier protein]. Ultra-long-chain di-unsaturated acyl-[acyl-carrier protein] + NAD+ <=> Ultra-long-chain di-unsaturated trans-2-enoyl-[acyl-carrier protein] + NADH + H+ (R13273, EC 1.3.1.118). Catalysed by meromycolic acid enoyl-[acyl-carrier protein] reductase: fabI.
- Acetyl-CoA <=> Malonyl-CoA. ATP + Acetyl-CoA + HCO3- <=> ADP + Orthophosphate + Malonyl-CoA (R00742, EC 6.4.1.2). Catalysed by acetyl-CoA carboxylase biotin carboxyl carrier protein: ACOJVX_21795.
- Acetaldehyde <=> Acetate. Acetaldehyde + NAD+ + H2O <=> Acetate + NADH + H+ (R00710, EC 1.2.1.3). Catalysed by aldehyde dehydrogenase (NAD+): ACOJVX_10340.
- Acetate <=> Acetyl-CoA. ATP + Acetate + CoA <=> AMP + Diphosphate + Acetyl-CoA (R00235, EC 6.2.1.1). Catalysed by acetyl-CoA synthetase: acs (ACOJVX_01285).
- Acetaldehyde <=> Acetate. Acetaldehyde + NADP+ + H2O <=> Acetate + NADPH + H+ (R00711, EC 1.2.1.-). Catalysed by aldehyde dehydrogenase: ACOJVX_18570.
- Malonyl-CoA <=> Dodecanoyl-[acyl-carrier protein]. Malonyl-CoA + Acetyl-CoA <=> Dodecanoyl-[acyl-carrier protein] (R11671). Catalysed by 3-oxoacyl-[acyl-carrier protein] reductase: ACOJVX_00770.
- L-Aspartate <=> Oxaloacetate. L-Aspartate + 2-Oxoglutarate <=> Oxaloacetate + L-Glutamate (R00355, EC 2.6.1.1). Catalysed by aspartate aminotransferase: ACOJVX_23490.
- Phosphoenolpyruvate + Glycerone <=> Pyruvate + Glycerone phosphate (R01012, EC 2.7.1.121). Catalysed by phosphoenolpyruvate---glycerone phosphotransferase subunit DhaK: dhaK (ACOJVX_20250).
- Pyruvate <=> Phosphoenolpyruvate. ATP + Pyruvate <=> ADP + Phosphoenolpyruvate (R00200, EC 2.7.1.40). Catalysed by pyruvate kinase: pyk (ACOJVX_07500).
- Pyruvate <=> Acetyl-CoA. Pyruvate + CoA + NAD+ <=> Acetyl-CoA + CO2 + NADH + H+ (R00209, EC 1.2.1.104). Catalysed by pyruvate dehydrogenase E1 component subunit alpha: pdhA (ACOJVX_14000); pyruvate dehydrogenase E1 component: aceE (ACOJVX_05085); dihydrolipoyl dehydrogenase: lpdA.
- Chlorobiocic acid <=> Novclobiocin 105. Chlorobiocic acid + dTDP-5-dimethyl-L-lyxose <=> Novclobiocin 105 + dTDP (R06773). Catalysed by L-demethylnoviosyl transferase: ACOJVX_08510.
- Novobiocic acid <=> Demethyldecarbamoylnovobiocin. Novobiocic acid + dTDP-5-dimethyl-L-lyxose <=> Demethyldecarbamoylnovobiocin + dTDP (R06770, EC 2.4.1.302). Catalysed by L-demethylnoviosyl transferase: ACOJVX_08510.
- L-Tyrosine <=> 3-(4-Hydroxyphenyl)pyruvate. L-Tyrosine + 2-Oxoglutarate <=> 3-(4-Hydroxyphenyl)pyruvate + L-Glutamate (R00734, EC 2.6.1.1). Catalysed by aspartate aminotransferase: ACOJVX_23490.
- Coumermic acid <=> Coumermycin D. Coumermic acid + 2 dTDP-5-dimethyl-L-lyxose + 2 S-Adenosyl-L-methionine <=> Coumermycin D + 2 dTDP + 2 S-Adenosyl-L-homocysteine (R06767). Catalysed by L-demethylnoviosyl transferase: ACOJVX_08510.
- Dimethylallyl diphosphate <=> tRNA containing 6-isopentenyladenosine. Dimethylallyl diphosphate + tRNA adenine <=> Diphosphate + tRNA containing 6-isopentenyladenosine (R01122, EC 2.5.1.75). Catalysed by tRNA dimethylallyltransferase: miaA (ACOJVX_05990).
- Menaquinone <=> Menaquinol. Menaquinone + H+ + NADH <=> Menaquinol + NAD+ (R02964, EC 1.6.5.2). Catalysed by NAD(P)H dehydrogenase (quinone): wrbA (ACOJVX_16715).
- (1R,6R)-1,4,5,5a,6,9-Hexahydrophenazine-1,6-dicarboxylate <=> (1R,10aS)-1,4,10,10a-Tetrahydrophenazine-1,6-dicarboxylate. (1R,6R)-1,4,5,5a,6,9-Hexahydrophenazine-1,6-dicarboxylate + Oxygen <=> (1R,10aS)-1,4,10,10a-Tetrahydrophenazine-1,6-dicarboxylate + Hydrogen peroxide (R11489, EC 1.10.3.16). Catalysed by dihydrophenazinedicarboxylate synthase: phzG.
- (1R,10aS)-1,4,10,10a-Tetrahydrophenazine-1,6-dicarboxylate <=> (5aS)-5,5a-Dihydrophenazine-1,6-dicarboxylate. (1R,10aS)-1,4,10,10a-Tetrahydrophenazine-1,6-dicarboxylate + Oxygen <=> (5aS)-5,5a-Dihydrophenazine-1,6-dicarboxylate + Hydrogen peroxide (R11490, EC 1.10.3.16). Catalysed by dihydrophenazinedicarboxylate synthase: phzG.
- Phylloquinol <=> Phylloquinone. Phylloquinone + NADH + H+ <=> Phylloquinol + NAD+ (R03816, EC 1.6.5.2). Catalysed by NAD(P)H dehydrogenase (quinone): wrbA.
- 2-Oxoglutarate <=> Succinyl-CoA. 2-Oxoglutarate + CoA + NAD+ <=> Succinyl-CoA + CO2 + NADH + H+ (R08549, EC 1.2.1.105). Catalysed by dihydrolipoyl dehydrogenase: lpdA; multifunctional 2-oxoglutarate metabolism enzyme: ACOJVX_21625.
- L-Glutamate <=> 2-Oxoglutarate. 2 L-Glutamate + NADP+ <=> L-Glutamine + 2-Oxoglutarate + NADPH + H+ (R00114, EC 1.4.1.13). Catalysed by glutamate synthase (NADPH) large chain: gltB (ACOJVX_07480); glutamate synthase (NADPH) small chain: ACOJVX_07485.
- L-Glutamate <=> L-Glutamyl 5-phosphate. ATP + L-Glutamate <=> ADP + L-Glutamyl 5-phosphate (R00239, EC 2.7.2.11). Catalysed by glutamate 5-kinase: proB (ACOJVX_19385).
- N-Acetyl-L-glutamate <=> N-Acetyl-L-glutamate 5-phosphate. ATP + N-Acetyl-L-glutamate <=> ADP + N-Acetyl-L-glutamate 5-phosphate (R02649, EC 2.7.2.8). Catalysed by acetylglutamate kinase: argB (ACOJVX_07320).
- L-Glutamate + L-Aspartate 4-semialdehyde <=> 2-Oxoglutarate + L-2,4-Diaminobutanoate (R06977, EC 2.6.1.76). Catalysed by diaminobutyrate-2-oxoglutarate transaminase: ectB (ACOJVX_01775).
- Uroporphyrinogen I <=> Coproporphyrinogen I. Uroporphyrinogen I <=> Coproporphyrinogen I + 4 CO2 (R04972, EC 4.1.1.37). Catalysed by uroporphyrinogen decarboxylase: hemE.
- Coproporphyrinogen III <=> Coproporphyrin III. Coproporphyrinogen III + 3 Oxygen <=> Coproporphyrin III + 3 Hydrogen peroxide (R04178, EC 1.3.3.15). Catalysed by protoporphyrinogen/coproporphyrinogen III oxidase: hemG.
- 3-Phospho-D-glycerate <=> 3-Phosphonooxypyruvate. 3-Phospho-D-glycerate + NAD+ <=> 3-Phosphonooxypyruvate + NADH + H+ (R01513, EC 1.1.1.95). Catalysed by D-3-phosphoglycerate dehydrogenase / 2-oxoglutarate reductase: serA (ACOJVX_04580).
- L-Serine <=> Pyruvate. L-Serine <=> Pyruvate + Ammonia (R00220, EC 4.3.1.19). Catalysed by threonine dehydratase: ACOJVX_04475.
- L-Serine <=> O-Phospho-L-serine. O-Phospho-L-serine + H2O <=> L-Serine + Orthophosphate (R00582, EC 3.1.3.3). Catalysed by phosphoserine phosphatase: serB (ACOJVX_04145).
- O-Phospho-L-serine <=> 3-Phosphonooxypyruvate. O-Phospho-L-serine + 2-Oxoglutarate <=> 3-Phosphonooxypyruvate + L-Glutamate (R04173, EC 2.6.1.52). Catalysed by phosphoserine aminotransferase: serC (ACOJVX_02240).
- L-Homocysteine <=> L-Methionine. 5-Methyltetrahydrofolate + L-Homocysteine <=> Tetrahydrofolate + L-Methionine (R00946, EC 2.1.1.13). Catalysed by 5-methyltetrahydrofolate--homocysteine methyltransferase: metH (ACOJVX_15290).
- 2-(2'-Methylthio)ethylmalic acid <=> 3-(2'-Methylthio)ethylmalic acid (R08620, EC 4.2.1.170). Catalysed by 3-isopropylmalate/(R)-2-methylmalate dehydratase large subunit: leuC.
- L-Homocysteine <=> L-Methionine. 5-Methyltetrahydropteroyltri-L-glutamate + L-Homocysteine <=> Tetrahydropteroyltri-L-glutamate + L-Methionine (R04405, EC 2.1.1.14). Catalysed by 5-methyltetrahydropteroyltriglutamate--homocysteine methyltransferase: metE (ACOJVX_15850).
- L-Homocysteine <=> L-Methionine. S-Methyl-L-methionine + L-Homocysteine <=> 2 L-Methionine (R11063, EC 2.1.1.10). Catalysed by homocysteine S-methyltransferase: mmuM (ACOJVX_08130).
- 2-Phospho-D-glycerate <=> Phosphoenolpyruvate. 2-Phospho-D-glycerate <=> Phosphoenolpyruvate + H2O (R00658, EC 4.2.1.11). Catalysed by enolase 1/2/3: eno (ACOJVX_02910).
- Ammonia <=> L-Glutamine. L-Glutamine + H2O <=> L-Glutamate + Ammonia (R00256, EC 3.5.1.2, 6.3.5.5). Catalysed by carbamoyl-phosphate synthase large subunit: carB; carbamoyl-phosphate synthase small subunit: carA; phosphoribosylformylglycinamidine synthase subunit PurQ / glutaminase: purQ (ACOJVX_24560).
- L-Proline <=> (S)-1-Pyrroline-5-carboxylate. L-Proline + NAD+ <=> (S)-1-Pyrroline-5-carboxylate + NADH + H+ (R01248, EC 1.5.1.2). Catalysed by pyrroline-5-carboxylate reductase: proC (ACOJVX_23900).
- L-Proline <=> (S)-1-Pyrroline-5-carboxylate. L-Proline + NADP+ <=> (S)-1-Pyrroline-5-carboxylate + NADPH + H+ (R01251, EC 1.5.1.2). Catalysed by pyrroline-5-carboxylate reductase: proC.
- ATP + Glycerol <=> ADP + sn-Glycerol 3-phosphate (R00847, EC 2.7.1.30). Catalysed by glycerol kinase: glpK (ACOJVX_22260).
- Links D-Glyceraldehyde and D-Glycerate. D-Glyceraldehyde + NAD+ + H2O <=> D-Glycerate + NADH + H+ (R01752, EC 1.2.1.3). Catalysed by aldehyde dehydrogenase (NAD+): ACOJVX_10340.
- ADP <=> ATP. ATP + NDP <=> ADP + Nucleoside triphosphate (R00331, EC 2.7.4.6). Catalysed by nucleoside-diphosphate kinase: ndk (ACOJVX_19445).
- L-Ornithine <=> L-Glutamate 5-semialdehyde. L-Ornithine + 2-Oxoglutarate <=> L-Glutamate 5-semialdehyde + L-Glutamate (R00667, EC 2.6.1.13). Catalysed by ornithine--oxo-acid transaminase: rocD (ACOJVX_06415).
- N-Acetyl-L-glutamate 5-semialdehyde <=> N-Acetyl-L-glutamate 5-phosphate. N-Acetyl-L-glutamate 5-semialdehyde + Orthophosphate + NADP+ <=> N-Acetyl-L-glutamate 5-phosphate + NADPH + H+ (R03443, EC 1.2.1.38). Catalysed by N-acetyl-gamma-glutamyl-phosphate reductase: argC (ACOJVX_07310), argC (ACOJVX_14650).
- D-Ribulose 5-phosphate <=> D-Xylulose 5-phosphate (R01529, EC 5.1.3.1). Catalysed by ribulose-phosphate 3-epimerase: rpe (ACOJVX_08135).
- D-Fructose 1,6-bisphosphate <=> Glycerone phosphate + D-Glyceraldehyde 3-phosphate (R01068, EC 4.1.2.13). Catalysed by fructose-bisphosphate aldolase, class II: fbaA (ACOJVX_24725).
- D-Glyceraldehyde 3-phosphate <=> 3-Phospho-D-glyceroyl phosphate. D-Glyceraldehyde 3-phosphate + Orthophosphate + NAD+ <=> 3-Phospho-D-glyceroyl phosphate + NADH + H+ (R01061, EC 1.2.1.12). Catalysed by glyceraldehyde 3-phosphate dehydrogenase (phosphorylating): gap (ACOJVX_17275).
- D-Ribose 5-phosphate <=> D-Ribulose 5-phosphate (R01056, EC 5.3.1.6). Catalysed by ribose 5-phosphate isomerase B: ACOJVX_19700.
- D-Glyceraldehyde 3-phosphate + Sedoheptulose 7-phosphate <=> D-Erythrose 4-phosphate + D-Fructose 6-phosphate. Sedoheptulose 7-phosphate + D-Glyceraldehyde 3-phosphate <=> D-Erythrose 4-phosphate + D-Fructose 6-phosphate (R08575, EC 2.2.1.2). Catalysed by transaldolase: tal (ACOJVX_17220).
- D-Fructose 6-phosphate <=> D-Fructose 1,6-bisphosphate. D-Fructose 1,6-bisphosphate + H2O <=> D-Fructose 6-phosphate + Orthophosphate (R00762, EC 3.1.3.11). Catalysed by fructose-1,6-bisphosphatase II: glpX (ACOJVX_03220).
- 2-Oxoadipate <=> Glutaryl-CoA. 2-Oxoadipate + CoA + NAD+ <=> Glutaryl-CoA + CO2 + NADH + H+ (R01933, EC 1.2.1.-). Catalysed by dihydrolipoyl dehydrogenase: lpdA.
- Indole <=> L-Tryptophan. L-Serine + Indole <=> L-Tryptophan + H2O (R00674, EC 4.2.1.20). Catalysed by tryptophan synthase alpha chain: trpA.
- S-Adenosyl-L-methionine <=> S-Adenosylmethioninamine. S-Adenosyl-L-methionine + H+ <=> S-Adenosylmethioninamine + CO2 (R00178, EC 4.1.1.50). Catalysed by S-adenosylmethionine decarboxylase: speD (ACOJVX_10135).
- beta-D-Glucose 6-phosphate <=> D-Glucono-1,5-lactone 6-phosphate. beta-D-Glucose 6-phosphate + NADP+ <=> D-Glucono-1,5-lactone 6-phosphate + NADPH + H+ (R02736, EC 1.1.1.363, 1.1.1.49). Catalysed by glucose-6-phosphate 1-dehydrogenase: zwf (ACOJVX_17230).
- D-Glucono-1,5-lactone 6-phosphate <=> 6-Phospho-D-gluconate. D-Glucono-1,5-lactone 6-phosphate + H2O <=> 6-Phospho-D-gluconate (R02035, EC 3.1.1.31). Catalysed by 6-phosphogluconolactonase: pgl (ACOJVX_17240).
- 6-Phospho-D-gluconate <=> D-Ribulose 5-phosphate. 6-Phospho-D-gluconate + NADP+ <=> D-Ribulose 5-phosphate + CO2 + NADPH + H+ (R01528, EC 1.1.1.44). Catalysed by 6-phosphogluconate dehydrogenase: gnd (ACOJVX_00015), gndA (ACOJVX_07525).
- 6-Phospho-D-gluconate <=> D-Ribulose 5-phosphate. 6-Phospho-D-gluconate + NAD+ <=> D-Ribulose 5-phosphate + CO2 + NADH + H+ (R10221, EC 1.1.1.343). Catalysed by 6-phosphogluconate dehydrogenase: gnd, gndA.
- beta-D-Glucose 6-phosphate <=> D-Glucono-1,5-lactone 6-phosphate. beta-D-Glucose 6-phosphate + NAD+ <=> D-Glucono-1,5-lactone 6-phosphate + NADH + H+ (R10907, EC 1.1.1.363). Catalysed by glucose-6-phosphate 1-dehydrogenase: zwf.
- D-Glucose 6-phosphate <=> D-Glucose. ATP + D-Glucose <=> ADP + D-Glucose 6-phosphate (R00299, EC 2.7.1.2). Catalysed by glucokinase: ACOJVX_05600.
- D-Glucose 6-phosphate <=> 1D-myo-Inositol 3-phosphate (R07324, EC 5.5.1.4). Catalysed by myo-inositol-1-phosphate synthase: ACOJVX_22325.
- Starch <=> D-Glucose 1-phosphate. Starch + Orthophosphate <=> Amylose + D-Glucose 1-phosphate (R02111, EC 2.4.1.1). Catalysed by glycogen phosphorylase: glgP (ACOJVX_04285).
- Succinate <=> Succinyl-CoA. ATP + Succinate + CoA <=> ADP + Orthophosphate + Succinyl-CoA (R00405, EC 6.2.1.5). Catalysed by succinyl-CoA synthetase alpha subunit: sucD (ACOJVX_22880); succinyl-CoA synthetase beta subunit: sucC (ACOJVX_22885).
- Succinate <=> Fumarate. Quinone + Succinate <=> Hydroquinone + Fumarate (R02164, EC 1.3.5.1). Catalysed by succinate dehydrogenase flavoprotein subunit: ACOJVX_07930; succinate dehydrogenase iron-sulfur subunit: ACOJVX_07935.
- L-Threonine <=> 2-Oxobutanoate. L-Threonine <=> 2-Oxobutanoate + Ammonia (R00996, EC 4.3.1.19). Catalysed by threonine dehydratase: ACOJVX_04475.
- Penicillin <=> 6-Aminopenicillanate. Penicillin + H2O <=> Carboxylate + 6-Aminopenicillanate (R02170, EC 3.5.1.11). Catalysed by penicillin G amidase: ACOJVX_20200.
- Penicillin <=> Penicilloic acid. Penicillin + H2O <=> Penicilloic acid (R06363, EC 3.5.2.6). Catalysed by beta-lactamase class A: bla (ACOJVX_20015).
- IMP <=> 1-(5'-Phosphoribosyl)-5-formamido-4-imidazolecarboxamide. IMP + H2O <=> 1-(5'-Phosphoribosyl)-5-formamido-4-imidazolecarboxamide (R01127, EC 3.5.4.10). Catalysed by phosphoribosylaminoimidazolecarboxamide formyltransferase / IMP cyclohydrolase: purH (ACOJVX_22860).
- Xanthosine 5'-phosphate <=> Xanthine. Xanthosine 5'-phosphate + Diphosphate <=> Xanthine + 5-Phospho-alpha-D-ribose 1-diphosphate (R02142, EC 2.4.2.8). Catalysed by hypoxanthine phosphoribosyltransferase: hpt (ACOJVX_01460).
- Xanthosine 5'-phosphate <=> Xanthosine. Xanthosine 5'-phosphate + H2O <=> Xanthosine + Orthophosphate (R02719, EC 3.1.3.5). Catalysed by 5'/3'-nucleotidase: surE (ACOJVX_20610).
- Sulfate <=> Adenylyl sulfate. ATP + Sulfate <=> Diphosphate + Adenylyl sulfate (R00529, EC 2.7.7.4). Catalysed by sulfate adenylyltransferase subunit 2: cysD (ACOJVX_19150).
- 5-Phosphoribosylamine <=> 5-Phospho-alpha-D-ribose 1-diphosphate. 5-Phosphoribosylamine + Diphosphate + L-Glutamate <=> L-Glutamine + 5-Phospho-alpha-D-ribose 1-diphosphate + H2O (R01072, EC 2.4.2.14). Catalysed by amidophosphoribosyltransferase: purF (ACOJVX_24525).
- beta-D-Glucose <=> beta-D-Glucose 6-phosphate. ATP + beta-D-Glucose <=> ADP + beta-D-Glucose 6-phosphate (R01600, EC 2.7.1.2). Catalysed by glucokinase: ACOJVX_05600.
- beta-D-Glucose <=> beta-D-Glucose 6-phosphate. Polyphosphate + beta-D-Glucose <=> Polyphosphate + beta-D-Glucose 6-phosphate (R02187, EC 2.7.1.63). Catalysed by polyphosphate glucokinase: ppgK (ACOJVX_06225).
- alpha-D-Glucose <=> alpha-D-Glucose 6-phosphate. ATP + alpha-D-Glucose <=> ADP + alpha-D-Glucose 6-phosphate (R01786, EC 2.7.1.2). Catalysed by glucokinase: ACOJVX_05600.
- alpha-D-Glucose <=> alpha-D-Glucose 6-phosphate. Polyphosphate + alpha-D-Glucose <=> Polyphosphate + alpha-D-Glucose 6-phosphate (R02189, EC 2.7.1.63). Catalysed by polyphosphate glucokinase: ppgK.
- N-Acetylornithine <=> N-Acetyl-L-glutamate 5-semialdehyde. N-Acetylornithine + 2-Oxoglutarate <=> N-Acetyl-L-glutamate 5-semialdehyde + L-Glutamate (R02283, EC 2.6.1.11). Catalysed by acetylornithine/N-succinyldiaminopimelate aminotransferase: ACOJVX_10650.
- (S)-3-Hydroxybutanoyl-CoA <=> Crotonoyl-CoA. (S)-3-Hydroxybutanoyl-CoA <=> Crotonoyl-CoA + H2O (R03026, EC 4.2.1.17). Catalysed by enoyl-CoA hydratase: ACOJVX_10970.
- 5-Phosphoribosylamine <=> 5'-Phosphoribosylglycinamide. ATP + 5-Phosphoribosylamine + Glycine <=> ADP + Orthophosphate + 5'-Phosphoribosylglycinamide (R04144, EC 6.3.4.13). Catalysed by phosphoribosylamine---glycine ligase: purD (ACOJVX_24675).
- 5'-Phosphoribosylglycinamide <=> 5'-Phosphoribosyl-N-formylglycinamide. 10-Formyltetrahydrofolate + 5'-Phosphoribosylglycinamide <=> Tetrahydrofolate + 5'-Phosphoribosyl-N-formylglycinamide (R04325, EC 2.1.2.2). Catalysed by phosphoribosylglycinamide formyltransferase 1: purN (ACOJVX_22865).
- 5'-Phosphoribosyl-N-formylglycinamide <=> 2-(Formamido)-N1-(5'-phosphoribosyl)acetamidine. ATP + 5'-Phosphoribosyl-N-formylglycinamide + L-Glutamine + H2O <=> ADP + Orthophosphate + 2-(Formamido)-N1-(5'-phosphoribosyl)acetamidine + L-Glutamate (R04463, EC 6.3.5.3). Catalysed by phosphoribosylformylglycinamidine synthase subunit PurS: purS (ACOJVX_24565); phosphoribosylformylglycinamidine synthase subunit PurQ / glutaminase: purQ; phosphoribosylformylglycinamidine synthase subunit PurL: purL (ACOJVX_24555).
- 2-(Formamido)-N1-(5'-phosphoribosyl)acetamidine <=> Aminoimidazole ribotide. ATP + 2-(Formamido)-N1-(5'-phosphoribosyl)acetamidine <=> ADP + Orthophosphate + Aminoimidazole ribotide (R04208, EC 6.3.3.1). Catalysed by phosphoribosylformylglycinamidine cyclo-ligase: purM (ACOJVX_24520).
- 1-(5'-Phosphoribosyl)-5-amino-4-(N-succinocarboxamide)-imidazole <=> 1-(5'-Phosphoribosyl)-5-amino-4-imidazolecarboxamide. 1-(5'-Phosphoribosyl)-5-amino-4-(N-succinocarboxamide)-imidazole <=> Fumarate + 1-(5'-Phosphoribosyl)-5-amino-4-imidazolecarboxamide (R04559, EC 4.3.2.2). Catalysed by adenylosuccinate lyase: purB (ACOJVX_24645).
- 1-(5'-Phosphoribosyl)-5-amino-4-imidazolecarboxamide <=> 1-(5'-Phosphoribosyl)-5-formamido-4-imidazolecarboxamide. 10-Formyltetrahydrofolate + 1-(5'-Phosphoribosyl)-5-amino-4-imidazolecarboxamide <=> Tetrahydrofolate + 1-(5'-Phosphoribosyl)-5-formamido-4-imidazolecarboxamide (R04560, EC 2.1.2.3). Catalysed by phosphoribosylaminoimidazolecarboxamide formyltransferase / IMP cyclohydrolase: purH.
- (2S,3S)-3-Hydroxy-2-methylbutanoyl-CoA <=> 2-Methylbut-2-enoyl-CoA. (2S,3S)-3-Hydroxy-2-methylbutanoyl-CoA <=> 2-Methylbut-2-enoyl-CoA + H2O (R04204, EC 4.2.1.17). Catalysed by enoyl-CoA hydratase: ACOJVX_10970.
- Links Very-long-chain acyl-[acyl-carrier protein] and Very-long-chain trans-2-enoyl-[acyl-carrier protein]. Very-long-chain acyl-[acyl-carrier protein] + NAD+ <=> Very-long-chain trans-2-enoyl-[acyl-carrier protein] + NADH + H+ (R13265, EC 1.3.1.118). Catalysed by meromycolic acid enoyl-[acyl-carrier protein] reductase: fabI.
- UDP-glucose <=> D-Glucose 1-phosphate. UTP + D-Glucose 1-phosphate <=> Diphosphate + UDP-glucose (R00289, EC 2.7.7.9). Catalysed by UTP--glucose-1-phosphate uridylyltransferase: ACOJVX_02530.
- D-Fructose <=> D-Fructose 6-phosphate. ATP + D-Fructose <=> ADP + D-Fructose 6-phosphate (R00760, EC 2.7.1.4). Catalysed by fructokinase: ACOJVX_02325.
- (S)-3-Methyl-2-oxopentanoic acid + Enzyme N6-(lipoyl)lysine <=> [Dihydrolipoyllysine-residue (2-methylpropanoyl)transferase] S-(2-methylbutanoyl)dihydrolipoyllysine + CO2 (R04225, EC 1.2.4.4). Catalysed by 2-oxoisovalerate dehydrogenase E1 component subunit alpha: pdhA (ACOJVX_25410).
- Enzyme N6-(dihydrolipoyl)lysine + NAD+ <=> Enzyme N6-(lipoyl)lysine + NADH + H+ (R07618, EC 1.8.1.4). Catalysed by dihydrolipoyl dehydrogenase: lpdA.
- Long-chain acyl-[acyl-carrier protein] + NAD+ <=> Long-chain trans-2-enoyl-[acyl-carrier protein] + NADH + H+ (R13261, EC 1.3.1.118). Catalysed by meromycolic acid enoyl-[acyl-carrier protein] reductase: fabI.

Other genes on the map
- egtC (ACOJVX_15730): gamma-glutamyl hercynylcysteine S-oxide hydrolase [K07008; EC 3.5.1.118]
- ACOJVX_11620: CRTAC1 family protein [K21162]
- ACOJVX_11610: DUF5987 family protein [K21165]

Modules complete in this genome
- Valine/isoleucine biosynthesis, pyruvate => valine / 2-oxobutanoate => isoleucine (M00019)
- C10-C20 isoprenoid biosynthesis, bacteria (M00364)
- C10-C20 isoprenoid biosynthesis, archaea (M00365)
- Histidine biosynthesis, PRPP => histidine (M00026)
- Glyoxylate cycle (M00012)
- Pantothenate biosynthesis, valine/L-aspartate => pantothenate (M00119)
- C5 isoprenoid biosynthesis, non-mevalonate pathway (M00096)
- Leucine biosynthesis, 2-oxoisovalerate => 2-oxoisocaproate (M00432)
- 9-membered enediyne core biosynthesis, malonyl-CoA => 3-hydroxyhexadeca-4,6,8,10,12,14-hexaenoyl-ACP => 9-membered enediyne core (M00824)
- C-1027 beta-amino acid moiety biosynthesis, tyrosine => 3-chloro-4,5-dihydroxy-beta-phenylalanyl-PCP (M00827)
- Maduropeptin beta-hydroxy acid moiety biosynthesis, tyrosine => 3-(4-hydroxyphenyl)-3-oxopropanoyl-PCP (M00828)
- dTDP-L-Rha biosynthesis, Glc-1P => dTDP-L-Rha (M00793)
- Ornithine-ammonia cycle (M00978)
